Novobiocin biosynthesis in Mycobacterium bovis (strain BCG / Pasteur 1173P2)
Subsystem of Path2Models BMID000000140720, a genome-scale metabolic model of Mycobacterium bovis (strain BCG / Pasteur 1173P2). It holds 2 reactions and 5 genes.
The model assigns no subsystems; reactions are grouped by the KEGG pathway of their KEGG reaction, so a group may be only a fragment of its pathway. Arrows are two-way because the pipeline did not curate directions.

1. L-tyrosine:2-oxoglutarate aminotransferase, EC 2.6.1.1, 2.6.1.5, 2.6.1.57, 2.6.1.9
   2-oxoglutarate + L-tyrosine zwitterion <=> 3-(4-hydroxyphenyl)pyruvate + L-glutamate  (intracellular)
   Genes: BCG_1638 or BCG_2249c or BCG_3833

2. Prephenate:NAD+ oxidoreductase(decarboxylating), EC 1.3.1.12, 1.3.1.43, 1.3.1.52
   prephenate + NAD(+) <=> NADH(2-) + CO(2) + 3-(4-hydroxyphenyl)pyruvate  (intracellular)
   Genes: BCG_3813 or MetaCyc_GJW7_3861_MONOMER